Mergem of draft translated to metanetx (mergem v1.1.0) (natJimenez/eukaryo_methods): 5-aminoimidazole ribonucleotide biosynthesis II
Organism: an organism or community that the file does not name
4 reactions and 4 genes.
The model file names no subsystems; reactions are grouped by the subsystem or pathway that their identifiers have in BiGG, VMH, KEGG or MetaCyc, so a group may be only a fragment of its pathway.

reaction | equation | compartment | EC | gene rule | PMID
MNXR188698: phosphoribosylamine—glycine ligase | 5-phospho-β-D-ribosylamine + ATP + glycine -> H+ + N1-(5-phospho-β-D-ribosyl)glycinamide + ADP + phosphate | cytosol | - | gp_EGW__ZERO____ONE____FOUR____EIGHT____FIVE______FOUR____SIX______ONE__ | -
MNXR138720: phosphoribosylformylglycinamide cyclo-ligase | ATP + 2-(formamido)-N1-(5-phospho-β-D-ribosyl)acetamidine -> H+ + ADP + phosphate + 5-amino-1-(5-phospho-β-D-ribosyl)imidazole | cytosol | - | gp_EGW__ZERO____ONE____FOUR____EIGHT____FIVE______FOUR____SIX______ONE__ | -
MNXR138721: phosphoribosylformylglycinamide synthetase | ATP + N2-formyl-N1-(5-phospho-β-D-ribosyl)glycinamide + L-glutamine + H2O -> H+ + L-glutamate + ADP + phosphate + 2-(formamido)-N1-(5-phospho-β-D-ribosyl)acetamidine | cytosol | - | gp_EGV__NINE____THREE____EIGHT____SIX____EIGHT______FOUR____SIX______ONE__ | -
MNXR100287~: amidophosphoribosyltransferase | 5-phospho-β-D-ribosylamine + diphosphate + L-glutamate <-> 5-phospho-α-D-ribose 1-diphosphate + L-glutamine + H2O | cytosol | - | gp_EGW__ZERO____SEVEN____EIGHT____TWO____EIGHT______FOUR____SIX______ONE__ or gp_EGW__ZERO____FOUR____ZERO____THREE____FIVE______FOUR____SIX______ONE__ | -